One subsystem of Nostoc-punctiforme (paromita98/RECONSTRUCTION-OF-GENOME-SCALE-METABOLIC-MODEL), a genome-scale metabolic model of Nostoc punctiforme: 40 reactions and 5 genes.

1. 6-Carboxyhexanoyl-CoA:L-alanine C-carboxyhexanoyltransferase (decarboxylating), EC 2.3.1.47
   H+ + L-Alanine + Pimeloyl-CoA => CO2 + CoA + 8-Amino-7-oxononanoate  (cytosol)
   Genes: NC_010628_1_4489478_4488339

2. Dodecanoyl-[acyl-carrier protein]:malonyl-CoA C-acyltransferase(decarboxylating, oxoacyl- and enoyl-reducing), EC 2.3.1.86
   H+ + NADH + (2E)-Dodecenoyl-[acp] => NAD + Dodecanoyl-ACP  (cytosol)
   Genes: NC_010628_1_2510879_2509419 or NC_010628_1_6814523_6813759 or NC_010628_1_7824676_7826193

3. (3R)-3-Hydroxybutanoyl-[acyl-carrier-protein] hydro-lyase, EC 4.2.1.59, 4.2.1.58, 4.2.1.60, 4.2.1.61
   (R)-3-Hydroxybutanoyl-[acyl-carrier protein] => H2O + But-2-enoyl-[acyl-carrier protein]  (cytosol)

4. Butyryl-[acyl-carrier protein]:malonyl-CoA C-acyltransferase(decarboxylating, oxoacyl- and enoyl-reducing), EC 2.3.1.86
   H+ + NADH + But-2-enoyl-[acyl-carrier protein] => NAD + Butyryl-ACP  (cytosol)
   Genes: NC_010628_1_2510879_2509419 or NC_010628_1_6814523_6813759 or NC_010628_1_7824676_7826193

5. 3-hydroxyacyl-[acyl-carrier-protein] dehydratase (n-C4:0), EC 4.2.1.59, 4.2.1.58, 4.2.1.60, 4.2.1.61
   (R)-3-Hydroxyacyl-[acyl-carrier protein] <=> H2O + But-2-enoyl-[acyl-carrier protein]  (cytosol)

6. (3R)-3-Hydroxybutanoyl-[acyl-carrier-protein] hydro-lyase, EC 2.3.1.86
   D-3-Hydroxyhexanoyl-[acp] <=> H2O + (2E)-Hexenoyl-[acp]  (cytosol)
   Genes: NC_010628_1_2510879_2509419 or NC_010628_1_7824676_7826193

7. Hexanoyl-[acyl-carrier protein]:malonyl-CoA C-acyltransferase(decarboxylating, oxoacyl- and enoyl-reducing), EC 2.3.1.86
   H+ + NADH + (2E)-Hexenoyl-[acp] => NAD + Hexanoyl-ACP  (cytosol)
   Genes: NC_010628_1_2510879_2509419 or NC_010628_1_6814523_6813759 or NC_010628_1_7824676_7826193

8. (3R)-3-Hydroxypalmitoyl-[acyl-carrier-protein] hydro-lyase, EC 2.3.1.86
   R-3-hydroxypalmitoyl-acyl-carrierprotein- <=> H2O + (2E)-Hexadecenoyl-[acp]  (cytosol)
   Genes: NC_010628_1_2510879_2509419 or NC_010628_1_7824676_7826193

9. Hexadecanoyl-[acyl-carrier protein]:malonyl-CoA C-acyltransferase(decarboxylating, oxoacyl- and enoyl-reducing), EC 2.3.1.86
   H+ + NADH + (2E)-Hexadecenoyl-[acp] => NAD + hexadecanoyl-acp  (cytosol)
   Genes: NC_010628_1_2510879_2509419 or NC_010628_1_6814523_6813759 or NC_010628_1_7824676_7826193

10. trans hexadecenoyl-[acp] reductase, EC 1.3.1.9
   H+ + NADH + (2E)-Hexadecenoyl-[acp] => NAD + Palmitoyl-ACP  (cytosol)
   Genes: NC_010628_1_6814523_6813759

11. (3R)-3-Hydroxybutanoyl-[acyl-carrier-protein] hydro-lyase, EC 2.3.1.86
   (R)-3-Hydroxyoctanoyl-[acyl-carrier protein] => H2O + (2E)-Octenoyl-[acp]  (cytosol)
   Genes: NC_010628_1_2510879_2509419 or NC_010628_1_7824676_7826193

12. Octanoyl-[acyl-carrier protein]:malonyl-CoA C-acyltransferase(decarboxylating, oxoacyl- and enoyl-reducing), EC 2.3.1.86
   H+ + NADH + (2E)-Octenoyl-[acp] => NAD + Octanoyl-ACP  (cytosol)
   Genes: NC_010628_1_2510879_2509419 or NC_010628_1_6814523_6813759 or NC_010628_1_7824676_7826193

13. (3R)-3-Hydroxypalmitoyl-[acyl-carrier-protein] hydro-lyase, EC 2.3.1.86
   HMA <=> H2O + (2E)-Tetradecenoyl-[acp]  (cytosol)
   Genes: NC_010628_1_2510879_2509419 or NC_010628_1_7824676_7826193

14. Tetradecanoyl-[acyl-carrier protein]:malonyl-CoA C-acyltransferase(decarboxylating, oxoacyl- and enoyl-reducing), EC 2.3.1.86
   H+ + NADH + (2E)-Tetradecenoyl-[acp] => NAD + Myristoyl-ACP  (cytosol)
   Genes: NC_010628_1_2510879_2509419 or NC_010628_1_6814523_6813759 or NC_010628_1_7824676_7826193

15. (3R)-3-Hydroxypalmitoyl-[acyl-carrier-protein]:NADP+ oxidoreductase, EC 2.3.1.86
   NADP + R-3-hydroxypalmitoyl-acyl-carrierprotein- <=> H+ + NADPH + 3-oxohexadecanoyl-acp  (cytosol)
   Genes: NC_010628_1_2510879_2509419 or NC_010628_1_2895651_2896391 or NC_010628_1_7824676_7826193

16. (3R)-3-Hydroxyhexanoyl-[acyl-carrier-protein]:NADP+ oxidoreductase, EC 2.3.1.86
   NADP + D-3-Hydroxyhexanoyl-[acp] <=> H+ + NADPH + 3-Oxohexanoyl-[acp]  (cytosol)
   Genes: NC_010628_1_2510879_2509419 or NC_010628_1_2895651_2896391 or NC_010628_1_7824676_7826193

17. (3R)-3-Hydroxydecanoyl-[acyl-carrier-protein]:NADP+ oxidoreductase, EC 2.3.1.86
   H+ + NADPH + 3-oxodecanoyl-acp => NADP + (R)-3-Hydroxydecanoyl-[acyl-carrier protein]  (cytosol)
   Genes: NC_010628_1_2510879_2509419 or NC_010628_1_2895651_2896391 or NC_010628_1_7824676_7826193

18. (3R)-3-Hydroxybutanoyl-[acyl-carrier-protein] hydro-lyase, EC 2.3.1.86
   (R)-3-Hydroxydecanoyl-[acyl-carrier protein] <=> H2O + (2E)-Decenoyl-[acp]  (cytosol)
   Genes: NC_010628_1_2510879_2509419 or NC_010628_1_7824676_7826193

19. Decanoyl-[acyl-carrier protein]:malonyl-CoA C-acyltransferase(decarboxylating, oxoacyl- and enoyl-reducing), EC 2.3.1.86
   H+ + NADH + (2E)-Decenoyl-[acp] => NAD + Decanoyl-ACP  (cytosol)
   Genes: NC_010628_1_2510879_2509419 or NC_010628_1_6814523_6813759 or NC_010628_1_7824676_7826193

20. (3R)-3-Hydroxybutanoyl-[acyl-carrier protein]:NADP+ oxidoreductase, EC 2.3.1.86
   NADP + (R)-3-Hydroxybutanoyl-[acyl-carrier protein] <=> H+ + NADPH + Acetoacetyl-ACP  (cytosol)
   Genes: NC_010628_1_2510879_2509419 or NC_010628_1_2895651_2896391 or NC_010628_1_7824676_7826193

21. (3R)-3-Hydroxydodecanoyl-[acyl-carrier-protein]:NADP+ oxidoreductase, EC 2.3.1.86
   NADP + D-3-Hydroxydodecanoyl-[acp] <=> H+ + NADPH + 3-oxododecanoyl-acp  (cytosol)
   Genes: NC_010628_1_2510879_2509419 or NC_010628_1_2895651_2896391 or NC_010628_1_7824676_7826193

22. (3R)-3-Hydroxyoctanoyl-[acyl-carrier-protein]:NADP+ oxidoreductase, EC 2.3.1.86
   NADP + (R)-3-Hydroxyoctanoyl-[acyl-carrier protein] <=> H+ + NADPH + 3-oxooctanoyl-acp  (cytosol)
   Genes: NC_010628_1_2510879_2509419 or NC_010628_1_2895651_2896391 or NC_010628_1_7824676_7826193

23. (3R)-3-Hydroxytetradecanoyl-[acyl-carrier-protein]:NADP+ oxidoreductase, EC 2.3.1.86
   NADP + HMA <=> H+ + NADPH + 3-oxotetradecanoyl-acp  (cytosol)
   Genes: NC_010628_1_2510879_2509419 or NC_010628_1_2895651_2896391 or NC_010628_1_7824676_7826193

24. acyl-[acyl-carrier-protein]:NAD+ oxidoreductase, EC 1.3.1.9
   H+ + NADH + trans-2,3-Dehydroacyl-[acyl-carrier protein] => NAD + Acyl-[acyl-carrier protein]  (cytosol)
   Genes: NC_010628_1_6814523_6813759

25. (3R)-3-Hydroxypalmitoyl-[acyl-carrier protein] hydro-lyase, EC 4.2.1.59, 4.2.1.58, 4.2.1.60, 4.2.1.61
   R-3-hydroxypalmitoyl-acyl-carrierprotein- <=> H2O + 2-Hexadecenoyl-[acyl-carrier protein]  (cytosol)

26. rxn07579, EC 1.3.1.9
   H+ + NADH + (2E)-Octadecenoyl-[acp] => NAD + Stearoyl-[acyl-carrier protein]  (cytosol)
   Genes: NC_010628_1_6814523_6813759

27. 3-oxoacyl-[acyl-carrier-protein] reductase (n-C12:1), EC 1.1.1.100
   H+ + NADPH + 3-oxo-cis-dodec-5-enoyl-[acyl-carrier protein] <=> NADP + (R)-3-hydroxy-cis-dodec-5-enoyl-[acyl-carrier protein]  (cytosol)
   Genes: NC_010628_1_2895651_2896391

28. 3-hydroxyacyl-[acyl-carrier-protein] dehydratase (n-C12:1), EC 4.2.1.59, 4.2.1.58, 4.2.1.60, 4.2.1.61
   (R)-3-hydroxy-cis-dodec-5-enoyl-[acyl-carrier protein] => H2O + trans-3-cis-5-dodecenoyl-[acyl-carrier protein]  (cytosol)

29. enoyl-[acyl-carrier-protein] reductase (NADH) (n-C12:1), EC 1.3.1.9
   H+ + NADH + trans-3-cis-5-dodecenoyl-[acyl-carrier protein] <=> NAD + cis-dodec-5-enoyl-[acyl-carrier protein]  (cytosol)
   Genes: NC_010628_1_6814523_6813759

30. 3-oxoacyl-[acyl-carrier-protein] reductase (n-C14:1), EC 1.1.1.100
   H+ + NADPH + 3-oxo-cis-myristol-7-eoyl-[acyl-carrier protein] <=> NADP + (R)-3-hydroxy-cis-myristol-7-eoyl-[acyl-carrier protein]  (cytosol)
   Genes: NC_010628_1_2895651_2896391

31. 3-hydroxyacyl-[acyl-carrier-protein] dehydratase (n-C14:1), EC 4.2.1.59, 4.2.1.58, 4.2.1.60, 4.2.1.61
   (R)-3-hydroxy-cis-myristol-7-eoyl-[acyl-carrier protein] => H2O + trans-3-cis-7-myristoleoyl-[acyl-carrier protein]  (cytosol)

32. enoyl-[acyl-carrier-protein] reductase (NADH) (n-C14:1), EC 1.3.1.9
   H+ + NADH + trans-3-cis-7-myristoleoyl-[acyl-carrier protein] <=> NAD + Tetradecenoyl-ACP  (cytosol)
   Genes: NC_010628_1_6814523_6813759

33. 3-oxoacyl-[acyl-carrier-protein] reductase (n-C16:1), EC 1.1.1.100
   H+ + NADPH + 3-oxo-cis-palm-9-eoyl-[acyl-carrier protein] <=> NADP + (R)-3-hydroxy-cis-palm-9-eoyl-[acyl-carrier protein]  (cytosol)
   Genes: NC_010628_1_2895651_2896391

34. 3-hydroxyacyl-[acyl-carrier-protein] dehydratase (n-C16:1), EC 4.2.1.59, 4.2.1.58, 4.2.1.60, 4.2.1.61
   (R)-3-hydroxy-cis-palm-9-eoyl-[acyl-carrier protein] => H2O + trans-3-cis-9-palmitoleoyl-[acyl-carrier protein]  (cytosol)

35. enoyl-[acyl-carrier-protein] reductase (NADH) (n-C16:1), EC 1.3.1.9
   H+ + NADH + trans-3-cis-9-palmitoleoyl-[acyl-carrier protein] <=> NAD + Hexadecenoyl-ACP  (cytosol)
   Genes: NC_010628_1_6814523_6813759

36. 3-oxoacyl-[acyl-carrier-protein] reductase (n-C18:0), EC 1.1.1.100
   H+ + NADPH + 3-Oxooctadecanoyl-[acyl-carrier protein] <=> NADP + R-3-Hydroxyoctadecanoyl-acyl-carrierprotein-  (cytosol)
   Genes: NC_010628_1_2895651_2896391

37. 3-hydroxyacyl-[acyl-carrier-protein] dehydratase (n-C18:0), EC 4.2.1.59, 4.2.1.58, 4.2.1.60, 4.2.1.61
   R-3-Hydroxyoctadecanoyl-acyl-carrierprotein- => H2O + trans-octadec-2-enoyl-[acyl-carrier protein]  (cytosol)

38. 3-oxoacyl-[acyl-carrier-protein] reductase (n-C18:1), EC 1.1.1.100
   H+ + NADPH + 3-oxo-cis-vacc-11-enoyl-[acyl-carrier protein] <=> NADP + (R)-3-hydroxy-cis-vacc-11-enoyl-[acyl-carrier protein]  (cytosol)
   Genes: NC_010628_1_2895651_2896391

39. 3-hydroxyacyl-[acyl-carrier-protein] dehydratase (n-C18:1), EC 4.2.1.59, 4.2.1.58, 4.2.1.60, 4.2.1.61
   (R)-3-hydroxy-cis-vacc-11-enoyl-[acyl-carrier protein] => H2O + trans-3-cis-11-vacceoyl-[acyl-carrier protein]  (cytosol)

40. enoyl-[acyl-carrier-protein] reductase (NADH) (n-C18:1), EC 1.3.1.9
   H+ + NADH + trans-3-cis-11-vacceoyl-[acyl-carrier protein] <=> NAD + Octadecenoyl-ACP  (cytosol)
   Genes: NC_010628_1_6814523_6813759

Subsystem: 8-amino-7-oxononanoate biosynthesis IV